Metabolic pathways - Strix uralensis (Ural owl) (part 5 of 10)
KEGG pathway sura01100
Organism: Strix uralensis (Ural owl) (Eukaryotes > Animals > Birds > Strigiformes)
Derived from the reference map by orthology, which does not show that the pathway is active here.
Only part of this genome's gene assignments is listed here.

Guanine ribonucleotide biosynthesis, IMP => GDP,GTP (module M00050, partly present)
4. GDP <=> GTP. ATP + GDP <=> ADP + GTP (R00330, EC 2.7.4.6). Catalysed by nucleoside-diphosphate kinase: NME4.

O-glycan biosynthesis, mucin type core (module M00056, partly present)
1. [Protein]-L-serine + UDP-N-acetyl-D-galactosamine <=> Tn antigen. Reaction R05907.
2. Tn antigen <=> Thomsen-Friedenreich antigen. UDP-D-galactose + Tn antigen <=> UDP + Thomsen-Friedenreich antigen (R05908, EC 2.4.1.122). Catalysed by glycoprotein-N-acetylgalactosamine 3-beta-galactosyltransferase: C1GALT1 (141941331).
3. Thomsen-Friedenreich antigen <=> (Gal)1 (GalNAc)1 (GlcNAc)1 (Ser/Thr)1. UDP-N-acetyl-D-glucosamine + Thomsen-Friedenreich antigen <=> UDP + G00025 (R05912, EC 2.4.1.102). Catalysed by beta-1,3-galactosyl-O-glycosyl-glycoprotein beta-1,6-N-acetylglucosaminyltransferase: GCNT1 (141938101); N-acetylglucosaminyltransferase 3, mucin type: GCNT3 (141948212); beta-1,6-N-acetylglucosaminyltransferase 4: GCNT4 (141938336).
4. From the product of step 1: Tn antigen <=> (GalNAc)1 (GlcNAc)1 (Ser/Thr)1. Reaction R05909.
5. (GalNAc)1 (GlcNAc)1 (Ser/Thr)1 <=> (GalNAc)1 (GlcNAc)2 (Ser/Thr)1. UDP-N-acetyl-D-glucosamine + G00028 <=> UDP + G00029 (R05915, EC 2.4.1.148). Catalysed by N-acetylglucosaminyltransferase 3, mucin type: GCNT3.
6. From the product of step 1: Tn antigen <=> (GalNAc)1 (GlcNAc)1 (Ser/Thr)1. UDP-N-acetyl-D-glucosamine + Tn antigen <=> UDP + G00031 (R05910, EC 2.4.1.102). Catalysed by beta-1,3-galactosyl-O-glycosyl-glycoprotein beta-1,6-N-acetylglucosaminyltransferase: GCNT1.

Tryptophan metabolism, tryptophan => kynurenine => 2-aminomuconate (module M00038, partly present)
1. L-Tryptophan <=> L-Formylkynurenine. L-Tryptophan + Oxygen <=> L-Formylkynurenine (R00678, EC 1.13.11.11, 1.13.11.52). Catalysed by tryptophan 2,3-dioxygenase: TDO2 (141942731); indoleamine 2,3-dioxygenase: 141935701.
2. L-Formylkynurenine <=> L-Kynurenine. Reaction R01959.
3. L-Kynurenine <=> 3-Hydroxy-L-kynurenine. Reaction R01960.
4. 3-Hydroxy-L-kynurenine <=> 3-Hydroxyanthranilate. 3-Hydroxy-L-kynurenine + H2O <=> 3-Hydroxyanthranilate + L-Alanine (R02668, EC 3.7.1.3). Catalysed by kynureninase: KYNU (141945003).
5. 3-Hydroxyanthranilate <=> 2-Amino-3-carboxymuconate semialdehyde. Reaction R02665.
6. 2-Amino-3-carboxymuconate semialdehyde <=> 2-Aminomuconate semialdehyde. 2-Amino-3-carboxymuconate semialdehyde <=> 2-Aminomuconate semialdehyde + CO2 (R04323, EC 4.1.1.45). Catalysed by aminocarboxymuconate-semialdehyde decarboxylase: ACMSD (141945477).
7. 2-Aminomuconate semialdehyde <=> 2-Aminomuconate. 2-Aminomuconate semialdehyde + NAD+ + H2O <=> 2-Aminomuconate + H+ + NADH (R03889, EC 1.2.1.32). Catalysed by aminomuconate-semialdehyde dehydrogenase: ALDH8A1 (141940876).

Tyrosine degradation, tyrosine => homogentisate (module M00044, partly present)
1. L-Tyrosine <=> 3-(4-Hydroxyphenyl)pyruvate. L-Tyrosine + 2-Oxoglutarate <=> 3-(4-Hydroxyphenyl)pyruvate + L-Glutamate (R00734, EC 2.6.1.1, 2.6.1.5). Catalysed by tyrosine aminotransferase: TAT; aspartate aminotransferase, cytoplasmic: GOT1 (141946000); aspartate aminotransferase, mitochondrial: GOT2 (141948637).
2. 3-(4-Hydroxyphenyl)pyruvate <=> Homogentisate. Reaction R02521.
3. Homogentisate <=> 4-Maleylacetoacetate. Homogentisate + Oxygen <=> 4-Maleylacetoacetate (R02519, EC 1.13.11.5). Catalysed by homogentisate 1,2-dioxygenase: HGD (141936440).
4. 4-Maleylacetoacetate <=> 4-Fumarylacetoacetate (R03181, EC 5.2.1.2). Catalysed by maleylacetoacetate isomerase: GSTZ1 (141943357).
5. 4-Fumarylacetoacetate <=> Acetoacetate + Fumarate. Acetoacetate + Fumarate <=> 4-Fumarylacetoacetate + H2O (R01364, EC 3.7.1.2). Catalysed by fumarylacetoacetase: FAH (141948290).

Lipoic acid biosynthesis, plants and bacteria, octanoyl-ACP => dihydrolipoyl-E2/H (module M00881, partly present)
1. Octanoyl-[acp] <=> [Lipoyl-carrier protein E2]-N6-octanoyl-L-lysine. Octanoyl-[acp] + Lipoyl-carrier protein E2 <=> [Lipoyl-carrier protein E2]-N6-octanoyl-L-lysine + Acyl-carrier protein (R12427, EC 2.3.1.181). Catalysed by lipoyltransferase 1: LIPT1.
2. [Lipoyl-carrier protein E2]-N6-octanoyl-L-lysine <=> Enzyme N6-(dihydrolipoyl)lysine. [Lipoyl-carrier protein E2]-N6-octanoyl-L-lysine + [Fe-S] cluster scaffold protein carrying a [4Fe-4S]2+ cluster + 2 S-Adenosyl-L-methionine + 2 Reduced [2Fe-2S] ferredoxin + 8 H+ <=> Enzyme N6-(dihydrolipoyl)lysine + [Fe-S] cluster scaffold protein + 2 Hydrogen sulfide + 4 Fe2+ + 2 L-Methionine + 2 5'-Deoxyadenosine + 2 Oxidized [2Fe-2S] ferredoxin (R12423, EC 2.8.1.8). Catalysed by lipoyl synthase: LIAS.
3. From the substrate of step 1: Octanoyl-[acp] <=> [Glycine cleavage system H]-N6-octanoyl-L-lysine. Reaction R12428 (LIPT2), as in step 1 of module M00883.
4. [Glycine cleavage system H]-N6-octanoyl-L-lysine <=> Dihydrolipoylprotein. Reaction R12424 (LIAS), as in step 2 of module M00883.

Betaine degradation, bacteria, betaine => pyruvate (module M00975, partly present)
1. Betaine <=> N,N-Dimethylglycine. Reaction R13016.
2. N,N-Dimethylglycine <=> Sarcosine. Reaction R01565 (DMGDH), as in step 2 of module M00974.
3. Sarcosine <=> Glycine. Sarcosine + H2O + Oxygen <=> Glycine + Formaldehyde + Hydrogen peroxide (R00610, EC 1.5.3.1). Catalysed by sarcosine oxidase / L-pipecolate oxidase: PIPOX (141952517).
4. Glycine <=> L-Serine. Reaction R00945 (SHMT2, SHMT1), as in step 6 of module M00532.
5. L-Serine <=> Pyruvate. L-Serine <=> Pyruvate + Ammonia (R00220, EC 4.3.1.17, 4.3.1.19). Catalysed by threonine dehydratase: 141945837; L-serine/L-threonine ammonia-lyase: SDSL (141951356).

Ornithine-ammonia cycle (module M00978, partly present)
1. Ammonia <=> L-Glutamine. ATP + L-Glutamate + Ammonia <=> ADP + Orthophosphate + L-Glutamine (R00253, EC 6.3.1.2). Catalysed by glutamine synthetase: GLUL (141946707), 141953106.
2. L-Glutamine <=> Carbamoyl phosphate. 2 ATP + L-Glutamine + HCO3- + H2O <=> 2 ADP + Orthophosphate + L-Glutamate + Carbamoyl phosphate (R00575, EC 6.3.5.5). Catalysed by carbamoyl-phosphate synthase / aspartate carbamoyltransferase / dihydroorotase: CAD (141940377).
3. Carbamoyl phosphate <=> L-Citrulline. Reaction R01398 (OTC), as in step 2 of module M00029.
4. L-Citrulline <=> N-(L-Arginino)succinate. Reaction R01954 (ASS1), as in step 3 of module M00029.
5. N-(L-Arginino)succinate <=> L-Arginine. Reaction R01086.
6. L-Arginine <=> CO2 + Ammonia. Reaction R13308.

Inositol phosphate metabolism, Ins(1,3,4,5)P4 => Ins(1,3,4)P3 => myo-inositol (module M00131, partly present)
1. 1D-myo-Inositol 1,3,4,5-tetrakisphosphate <=> 1D-myo-Inositol 1,3,4-trisphosphate. 1D-myo-Inositol 1,3,4,5-tetrakisphosphate + H2O <=> 1D-myo-Inositol 1,3,4-trisphosphate + Orthophosphate (R03430, EC 3.1.3.56). Catalysed by inositol polyphosphate 5-phosphatase INPP5J/K: INPP5J (141951230), INPP5K (141952488).
2. 1D-myo-Inositol 1,3,4-trisphosphate <=> D-myo-Inositol 3,4-bisphosphate. Reaction R03427.
3. D-myo-Inositol 3,4-bisphosphate <=> 1D-myo-Inositol 3-phosphate. D-myo-Inositol 3,4-bisphosphate + H2O <=> 1D-myo-Inositol 3-phosphate + Orthophosphate (R04372, EC 3.1.3.66). Catalysed by inositol polyphosphate-4-phosphatase: INPP4A (141939380), INPP4B (141942998).
4. 1D-myo-Inositol 3-phosphate <=> myo-Inositol. 1D-myo-Inositol 3-phosphate + H2O <=> myo-Inositol + Orthophosphate (R01187, EC 3.1.3.25). Catalysed by myo-inositol-1(or 4)-monophosphatase: IMPA2 (141947221), IMPA1 (141949710).

Histidine degradation, histidine => N-formiminoglutamate => glutamate (module M00045, partly present)
1. L-Histidine <=> Urocanate. L-Histidine <=> Urocanate + Ammonia (R01168, EC 4.3.1.3). Catalysed by histidine ammonia-lyase: HAL (141944340).
2. Urocanate <=> 4-Imidazolone-5-propanoate. 4-Imidazolone-5-propanoate <=> Urocanate + H2O (R02914, EC 4.2.1.49). Catalysed by urocanate hydratase: UROC1 (141947612).
3. 4-Imidazolone-5-propanoate <=> N-Formimino-L-glutamate. 4-Imidazolone-5-propanoate + H2O <=> N-Formimino-L-glutamate (R02288, EC 3.5.2.7). Catalysed by imidazolonepropionase: AMDHD1 (141943756).
4. N-Formimino-L-glutamate <=> N-Formyl-L-glutamate. Reaction R02286.
5. N-Formyl-L-glutamate <=> L-Glutamate. Reaction R00525.

Coenzyme A biosynthesis, pantothenate => CoA (module M00120, partly present)
1. Pantothenate <=> D-4'-Phosphopantothenate. ATP + Pantothenate <=> ADP + D-4'-Phosphopantothenate (R03018, EC 2.7.1.33). Catalysed by type II pantothenate kinase: PANK2 (141942374), PANK1 (141945953), PANK3 (141949580).
2. D-4'-Phosphopantothenate <=> (R)-4'-Phosphopantothenoyl-L-cysteine. ATP + D-4'-Phosphopantothenate + L-Cysteine <=> AMP + Diphosphate + (R)-4'-Phosphopantothenoyl-L-cysteine (R04230, EC 6.3.2.51). Catalysed by phosphopantothenate---cysteine ligase (ATP): PPCS (141953810).
3. (R)-4'-Phosphopantothenoyl-L-cysteine <=> Pantetheine 4'-phosphate. (R)-4'-Phosphopantothenoyl-L-cysteine <=> Pantetheine 4'-phosphate + CO2 (R03269, EC 4.1.1.36). Catalysed by phosphopantothenoylcysteine decarboxylase: PPCDC (141948116).
4. Pantetheine 4'-phosphate <=> Dephospho-CoA. Reaction R03035.
5. Dephospho-CoA <=> CoA. Reaction R00130.

Glycine cleavage system (module M00621, partly present)
1. Glycine + Lipoylprotein <=> [Protein]-S8-aminomethyldihydrolipoyllysine + CO2. Reaction R03425.
2. [Protein]-S8-aminomethyldihydrolipoyllysine + Tetrahydrofolate <=> Dihydrolipoylprotein + 5,10-Methylenetetrahydrofolate + Ammonia (R04125, EC 2.1.2.10). Catalysed by glycine cleavage system T protein (aminomethyltransferase): AMT.
3. Dihydrolipoylprotein <=> Lipoylprotein. Dihydrolipoylprotein + NAD+ <=> Lipoylprotein + NADH + H+ (R03815, EC 1.8.1.4). Catalysed by dihydrolipoyl dehydrogenase: DLD.
4. From the substrate of step 2: Glycine + Tetrahydrofolate <=> Ammonia + 5,10-Methylenetetrahydrofolate. Reaction R01221 (DLD, AMT, GCSH), as in step 10 of module M00532.

Keratan sulfate degradation (module M00079, partly present)
1. Keratan sulfate <=> (Gal)2 (GlcNAc)2 (S)3. Reaction R07805.
2. (Gal)2 (GlcNAc)2 (S)3 <=> (Gal)2 (GlcNAc)2 (S)2. G01945 + H2O <=> G01977 + Sulfate (R07806, EC 3.1.6.4). Catalysed by N-acetylgalactosamine-6-sulfatase: GALNS (141948578).
3. (Gal)2 (GlcNAc)2 (S)2 <=> (Gal)1 (GlcNAc)2 (S)2. G01977 + H2O <=> G13073 + D-Galactose (R07807, EC 3.2.1.23). Catalysed by beta-galactosidase: GLB1 (141939372).
4. (Gal)1 (GlcNAc)2 (S)2 <=> (Gal)1 (GlcNAc)2 (S)1. G13073 + H2O <=> G13074 + Sulfate (R07808, EC 3.1.6.14). Catalysed by N-acetylglucosamine-6-sulfatase: GNS.
5. (Gal)1 (GlcNAc)2 (S)1 <=> (Gal)1 (GlcNAc)1 (S)1. Reaction R07809.

Molybdenum cofactor biosynthesis, GTP => molybdenum cofactor (module M00880, partly present)
1. GTP <=> (8S)-3',8-Cyclo-7,8-dihydroguanosine 5'-triphosphate. Reaction R09394.
2. (8S)-3',8-Cyclo-7,8-dihydroguanosine 5'-triphosphate <=> Precursor Z. Reaction R11372.
3. Precursor Z <=> Molybdopterin. Precursor Z + 2 Thiocarboxy-[sulfur-carrier protein] <=> Molybdopterin + 2 Sulfur-carrier protein (R09395, EC 2.8.1.12). Catalysed by molybdopterin synthase catalytic subunit: 141937817.
4. Molybdopterin <=> Adenylated molybdopterin. ATP + Molybdopterin <=> Diphosphate + Adenylated molybdopterin (R09726, EC 2.7.7.75). Catalysed by gephyrin: GPHN (141943229).
5. Adenylated molybdopterin <=> Molybdoenzyme molybdenum cofactor. Adenylated molybdopterin + Molybdate <=> Molybdoenzyme molybdenum cofactor + AMP + H2O (R09735, EC 2.10.1.1). Catalysed by gephyrin: GPHN.

GPI-anchor remodeling (module M00983, partly present)
1. C22970 <=> C22971. C22970 + H2O <=> C22971 + Hexadecanoic acid (R13398, EC 3.-.-.-). Catalysed by GPI inositol-deacylase: PGAP1 (141945142).
2. C22971 <=> C22963. C22971 + H2O <=> C22963 + Ethanolamine phosphate (R13399, EC 3.1.-.-). Catalysed by ethanolamine phosphate phosphodiesterase: MPPE1 (141947205).
3. C22963 <=> C22964. C22963 + H2O <=> C22964 + Unsaturated fatty acid (R13394, EC 3.1.1.-). Catalysed by post-GPI attachment to proteins factor 3: PGAP3 (141953512).
4. C22964 <=> C22965. Reaction R13396.

Glycosaminoglycan biosynthesis, linkage tetrasaccharide (module M00057, partly present)
1. [Protein]-L-serine <=> (Xyl)1 (Ser)1. UDP-D-xylose + [Protein]-L-serine <=> UDP + G00154 (R05925, EC 2.4.2.26). Catalysed by protein xylosyltransferase: XYLT1 (141950721).
2. (Xyl)1 (Ser)1 <=> (Gal)1 (Xyl)1 (Ser)1. UDP-D-galactose + G00154 <=> UDP + G00155 (R05926, EC 2.4.1.133). Catalysed by xylosylprotein 4-beta-galactosyltransferase: B4GALT7 (141949597).
3. (Gal)1 (Xyl)1 (Ser)1 <=> (Gal)2 (Xyl)1 (Ser)1. Reaction R05927.
4. (Gal)2 (Xyl)1 (Ser)1 <=> (Gal)2 (GlcA)1 (Xyl)1 (Ser)1. Reaction R05928.

Conjugated bile acid biosynthesis, cholate => taurocholate/glycocholate (module M00106, partly present)
1. Cholic acid <=> Choloyl-CoA. Reaction R02794.
2. Choloyl-CoA <=> Taurocholate. Choloyl-CoA + Taurine <=> CoA + Taurocholate (R03720, EC 2.3.1.65). Catalysed by bile acid-CoA:amino acid N-acyltransferase: 141950276.
3. From the product of step 1: Choloyl-CoA <=> Glycocholate. Choloyl-CoA + Glycine <=> CoA + Glycocholate (R03718, EC 2.3.1.65). Catalysed by bile acid-CoA:amino acid N-acyltransferase: 141950276.

Propanoyl-CoA metabolism, propanoyl-CoA => succinyl-CoA (module M00741, partly present)
1. Propanoyl-CoA <=> (S)-Methylmalonyl-CoA. ATP + Propanoyl-CoA + HCO3- <=> ADP + Orthophosphate + (S)-Methylmalonyl-CoA (R01859, EC 6.4.1.3). Catalysed by propionyl-CoA carboxylase alpha subunit: PCCA (141939494); propionyl-CoA carboxylase beta subunit: PCCB (141947131).
2. (S)-Methylmalonyl-CoA <=> (R)-Methylmalonyl-CoA. Reaction R02765.
3. (R)-Methylmalonyl-CoA <=> Succinyl-CoA (R00833, EC 5.4.99.2). Catalysed by methylmalonyl-CoA mutase: MMUT (141940474).

Galactose degradation, Leloir pathway, galactose => alpha-D-glucose-1P (module M00632, partly present)
1. D-Galactose <=> alpha-D-Galactose (R10619, EC 5.1.3.3). Catalysed by aldose 1-epimerase: GALM (141941454).
2. alpha-D-Galactose <=> alpha-D-Galactose 1-phosphate. ATP + alpha-D-Galactose <=> ADP + alpha-D-Galactose 1-phosphate (R01092, EC 2.7.1.6). Catalysed by galactokinase: GALK1 (141952060).
3. alpha-D-Galactose 1-phosphate + UDP-glucose <=> UDP-alpha-D-galactose + D-Glucose 1-phosphate. Reaction R00955.
4. UDP-alpha-D-galactose <=> UDP-glucose. Reaction R00291.

Further reactions
- Obtusifoliol <=> 4alpha-Methyl-5alpha-ergosta-8,14,24(28)-trien-3beta-ol. Obtusifoliol + 3 [Reduced NADPH---hemoprotein reductase] + 3 Oxygen <=> 4alpha-Methyl-5alpha-ergosta-8,14,24(28)-trien-3beta-ol + Formate + 3 [Oxidized NADPH---hemoprotein reductase] + 4 H2O (R05731, EC 1.14.14.154). Catalysed by sterol 14alpha-demethylase: CYP51A1.
- 4alpha-Methylfecosterol <=> 24-Methylenelophenol (R07484, EC 5.3.3.5). Catalysed by cholestenol Delta-isomerase: EBP.
- Delta7-Avenasterol <=> 5-Dehydroavenasterol. Delta7-Avenasterol + 2 Ferrocytochrome b5 + Oxygen + 2 H+ <=> 5-Dehydroavenasterol + 2 Ferricytochrome b5 + 2 H2O (R07486, EC 1.14.19.20). Catalysed by Delta7-sterol 5-desaturase: SC5D.
- 5-Dehydroavenasterol <=> Isofucosterol (R07487, EC 1.3.1.21). Catalysed by 7-dehydrocholesterol reductase: DHCR7.
- Isofucosterol <=> beta-Sitosterol. Isofucosterol + NADPH + H+ <=> beta-Sitosterol + NADP+ (R07488, EC 1.3.1.-). Catalysed by Delta24-sterol reductase: DHCR24.
- Episterol <=> 5-Dehydroepisterol. Episterol + 2 Ferrocytochrome b5 + Oxygen + 2 H+ <=> 5-Dehydroepisterol + 2 Ferricytochrome b5 + 2 H2O (R07491, EC 1.14.19.20). Catalysed by Delta7-sterol 5-desaturase: SC5D.
- 5-Dehydroepisterol <=> 24-Methylenecholesterol (R07492, EC 1.3.1.21). Catalysed by 7-dehydrocholesterol reductase: DHCR7.
- 24-Methylenecholesterol <=> Campesterol. 24-Methylenecholesterol + NADPH + H+ <=> Campesterol + NADP+ (R07493, EC 1.3.1.-). Catalysed by Delta24-sterol reductase: DHCR24.
- (3S)-Citramalyl-CoA <=> Acetyl-CoA + Pyruvate (R00237, EC 4.1.3.25). Catalysed by (S)-citramalyl-CoA lyase: CLYBL (141939500).
- OPC8-CoA <=> trans-2-Enoyl-OPC8-CoA. OPC8-CoA + FAD <=> trans-2-Enoyl-OPC8-CoA + FADH2 (R07888, EC 1.3.3.6). Catalysed by acyl-CoA oxidase: ACOX3, ACOX1.
- 3-Oxo-OPC8-CoA <=> OPC6-CoA. OPC6-CoA + Acetyl-CoA <=> CoA + 3-Oxo-OPC8-CoA (R07891, EC 2.3.1.16). Catalysed by acetyl-CoA acyltransferase 1: ACAA1.
- OPC6-CoA <=> trans-2-Enoyl-OPC6-CoA. OPC6-CoA + FAD <=> trans-2-Enoyl-OPC6-CoA + FADH2 (R07892, EC 1.3.3.6). Catalysed by acyl-CoA oxidase: ACOX3, ACOX1.
- 3-Oxo-OPC6-CoA <=> OPC4-CoA. OPC4-CoA + Acetyl-CoA <=> CoA + 3-Oxo-OPC6-CoA (R07895, EC 2.3.1.16). Catalysed by acetyl-CoA acyltransferase 1: ACAA1.
- OPC4-CoA <=> trans-2-Enoyl-OPC4-CoA. OPC4-CoA + FAD <=> trans-2-Enoyl-OPC4-CoA + FADH2 (R07896, EC 1.3.3.6). Catalysed by acyl-CoA oxidase: ACOX3, ACOX1.
- 3-Oxo-OPC4-CoA <=> (+)-7-Isojasmonic acid CoA. (+)-7-Isojasmonic acid CoA + Acetyl-CoA <=> CoA + 3-Oxo-OPC4-CoA (R07899, EC 2.3.1.16). Catalysed by acetyl-CoA acyltransferase 1: ACAA1.
- Citrate <=> Acetyl-CoA. ATP + Citrate + CoA <=> ADP + Orthophosphate + Acetyl-CoA + Oxaloacetate (R00352, EC 2.3.3.8). Catalysed by ATP citrate (pro-S)-lyase: ACLY (141953446).
- 2-Oxoglutarate <=> L-Glutamate. L-Glutamate + NADP+ + H2O <=> 2-Oxoglutarate + Ammonia + NADPH + H+ (R00248, EC 1.4.1.3). Catalysed by glutamate dehydrogenase (NAD(P)+): GLUD1 (141945804).
- D-Erythrose 4-phosphate + Glycerone phosphate <=> Sedoheptulose 1,7-bisphosphate. Sedoheptulose 1,7-bisphosphate <=> Glycerone phosphate + D-Erythrose 4-phosphate (R01829, EC 4.1.2.13). Catalysed by fructose-bisphosphate aldolase, class I: ALDOB, ALDOA, ALDOC.
- 3-Methyl-2-oxobutanoic acid <=> L-Valine. L-Valine + 2-Oxoglutarate <=> 3-Methyl-2-oxobutanoic acid + L-Glutamate (R01214, EC 2.6.1.42). Catalysed by branched-chain amino acid aminotransferase: BCAT1.
- (S)-3-Methyl-2-oxopentanoic acid <=> L-Isoleucine. L-Isoleucine + 2-Oxoglutarate <=> (S)-3-Methyl-2-oxopentanoic acid + L-Glutamate (R02199, EC 2.6.1.42). Catalysed by branched-chain amino acid aminotransferase: BCAT1.
- D-Glycerate <=> 2-Phospho-D-glycerate. D-Glycerate + ATP <=> 2-Phospho-D-glycerate + ADP (R08572, EC 2.7.1.165). Catalysed by glycerate 2-kinase: GLYCTK (141947852).
- alpha-D-Glucose 6-phosphate <=> beta-D-Glucose 6-phosphate (R02739, EC 5.3.1.9). Catalysed by glucose-6-phosphate isomerase: GPI.
- L-Glutamate <=> L-Glutamyl-tRNA(Glu). tRNA(Glu) + L-Glutamate + ATP <=> L-Glutamyl-tRNA(Glu) + Diphosphate + AMP (R05578, EC 6.1.1.17). Catalysed by glutamyl-tRNA synthetase: EARS2 (141950648); bifunctional glutamyl/prolyl-tRNA synthetase: EPRS1 (141941289).
- Malonyl-[acp] methyl ester <=> 3-Ketoglutaryl-[acp] methyl ester. Malonyl-[acp] methyl ester + Malonyl-[acyl-carrier protein] <=> 3-Ketoglutaryl-[acp] methyl ester + CO2 + Acyl-carrier protein (R10115, EC 2.3.1.179). Catalysed by 3-oxoacyl-[acyl-carrier-protein] synthase II: OXSM.
- Glutaryl-[acp] methyl ester <=> 3-Ketopimeloyl-[acp] methyl ester. Glutaryl-[acp] methyl ester + Malonyl-[acyl-carrier protein] <=> 3-Ketopimeloyl-[acp] methyl ester + CO2 + Acyl-carrier protein (R10119, EC 2.3.1.179). Catalysed by 3-oxoacyl-[acyl-carrier-protein] synthase II: OXSM.
- Dodecanoyl-[acyl-carrier protein] <=> Dodecanoic acid. Dodecanoyl-[acyl-carrier protein] + H2O <=> Acyl-carrier protein + Dodecanoic acid (R04014, EC 3.1.2.21). Catalysed by medium-chain acyl-[acyl-carrier-protein] hydrolase: OLAH (141942072).
- Uridine <=> alpha-D-Ribose 1-phosphate. Uridine + Orthophosphate <=> Uracil + alpha-D-Ribose 1-phosphate (R01876, EC 2.4.2.3). Catalysed by uridine phosphorylase: UPP2 (141945535), UPP1 (141945934).
- Riboflavin <=> FMN. ATP + Riboflavin <=> ADP + FMN (R00549, EC 2.7.1.26). Catalysed by riboflavin kinase: RFK (141937489).
- FMN <=> FAD. ATP + FMN <=> Diphosphate + FAD (R00161, EC 2.7.7.2). Catalysed by FAD synthetase: FLAD1 (141936409).
- L-Cystathionine <=> L-Homocysteine. L-Cystathionine + H2O <=> L-Homocysteine + Ammonia + Pyruvate (R01286, EC 4.4.1.13). Catalysed by kynurenine---oxoglutarate transaminase / cysteine-S-conjugate beta-lyase / glutamine---phenylpyruvate transaminase: KYAT3 (141946523).
- L-Homocysteine <=> L-Methionine. 5-Methyltetrahydrofolate + L-Homocysteine <=> Tetrahydrofolate + L-Methionine (R00946, EC 2.1.1.13). Catalysed by 5-methyltetrahydrofolate--homocysteine methyltransferase: MTR (141941090).
- Cob(II)yrinate a,c diamide <=> Adenosyl cobyrinate a,c diamide. 2 ATP + 2 Cob(II)yrinate a,c diamide + [Reduced NADPH---hemoprotein reductase] <=> 2 Triphosphate + 2 Adenosyl cobyrinate a,c diamide + [Oxidized NADPH---hemoprotein reductase] (R12184, EC 2.5.1.17). Catalysed by cob(I)alamin adenosyltransferase: MMAB (141951261).
- 5-Carboxy-2-pentenoyl-CoA <=> (3S)-3-Hydroxyadipyl-CoA. 5-Carboxy-2-pentenoyl-CoA + H2O <=> (3S)-3-Hydroxyadipyl-CoA (R06942, EC 4.2.1.17). Catalysed by enoyl-CoA hydratase: ECHS1; enoyl-CoA hydratase / 3-hydroxyacyl-CoA dehydrogenase / 3,2-trans-enoyl-CoA isomerase: EHHADH; enoyl-CoA hydratase / long-chain 3-hydroxyacyl-CoA dehydrogenase: HADHA.
- (3S)-3-Hydroxyadipyl-CoA <=> 3-Oxoadipyl-CoA. (3S)-3-Hydroxyadipyl-CoA + NAD+ <=> 3-Oxoadipyl-CoA + NADH + H+ (R06941, EC 1.1.1.35). Catalysed by 3-hydroxyacyl-CoA dehydrogenase: HADH; enoyl-CoA hydratase / 3-hydroxyacyl-CoA dehydrogenase / 3,2-trans-enoyl-CoA isomerase: EHHADH.
- Coproporphyrin III <=> Fe-coproporphyrin III. Fe-coproporphyrin III + 2 H+ <=> Coproporphyrin III + Fe2+ (R11329, EC 4.99.1.9). Catalysed by protoporphyrin/coproporphyrin ferrochelatase: FECH.
- Nicotinate D-ribonucleotide <=> Deamino-NAD+. ATP + Nicotinate D-ribonucleotide <=> Diphosphate + Deamino-NAD+ (R03005, EC 2.7.7.1, 2.7.7.18). Catalysed by nicotinamide mononucleotide adenylyltransferase: NMNAT2 (141946754), NMNAT3 (141947068), NMNAT1 (141953756).
- Deamino-NAD+ <=> NAD+. ATP + Deamino-NAD+ + L-Glutamine + H2O <=> AMP + Diphosphate + NAD+ + L-Glutamate (R00257, EC 6.3.5.1). Catalysed by NAD+ synthase (glutamine-hydrolysing): NADSYN1 (141950230).
- Oxaloacetate <=> L-Aspartate. L-Aspartate + 2-Oxoglutarate <=> Oxaloacetate + L-Glutamate (R00355, EC 2.6.1.1). Catalysed by aspartate aminotransferase, cytoplasmic: GOT1; aspartate aminotransferase, mitochondrial: GOT2.
- Pyruvate <=> L-Alanine. L-Alanine + 2-Oxoglutarate <=> Pyruvate + L-Glutamate (R00258, EC 2.6.1.2). Catalysed by alanine transaminase: GPT2 (141948788).
- 7,8-Dihydroneopterin 3'-triphosphate <=> 6-Carboxy-5,6,7,8-tetrahydropterin. 7,8-Dihydroneopterin 3'-triphosphate + H2O <=> 6-Carboxy-5,6,7,8-tetrahydropterin + Acetaldehyde + Triphosphate (R09959, EC 4.1.2.50). Catalysed by 6-pyruvoyltetrahydropterin/6-carboxytetrahydropterin synthase: PTS.
- Acetate <=> Acetyl-CoA. ATP + Acetate + CoA <=> AMP + Diphosphate + Acetyl-CoA (R00235, EC 6.2.1.1). Catalysed by acetyl-CoA synthetase: ACSS1 (141941440), 141943313, ACSS2 (141951905).
- Formate + Tetrahydrofolate <=> 10-Formyltetrahydrofolate. Tetrahydrofolate + Formate + ATP <=> ADP + Orthophosphate + 10-Formyltetrahydrofolate (R00943, EC 6.3.4.3). Catalysed by monofunctional C1-tetrahydrofolate synthase, mitochondrial: MTHFD1L (141940960).
- 2-Oxo-3-hydroxy-4-phosphobutanoate <=> O-Phospho-4-hydroxy-L-threonine. O-Phospho-4-hydroxy-L-threonine + 2-Oxoglutarate <=> 2-Oxo-3-hydroxy-4-phosphobutanoate + L-Glutamate (R05085, EC 2.6.1.52). Catalysed by phosphoserine aminotransferase: PSAT1.
- Thiamin monophosphate <=> Thiamine. Thiamin monophosphate + H2O <=> Thiamine + Orthophosphate (R02135, EC 3.1.3.1). Catalysed by alkaline phosphatase: ALPL.
- Thiamine <=> Thiamin diphosphate. ATP + Thiamine <=> AMP + Thiamin diphosphate (R00619, EC 2.7.6.2). Catalysed by thiamine pyrophosphokinase: TPK1 (141953385).
- L-Tryptophan <=> Tryptamine. L-Tryptophan <=> Tryptamine + CO2 (R00685, EC 4.1.1.105, 4.1.1.28). Catalysed by aromatic-L-amino-acid/L-tryptophan decarboxylase: DDC.
- 17alpha-Hydroxypregnenolone <=> 17alpha-Hydroxyprogesterone. 17alpha-Hydroxypregnenolone + NAD+ <=> 17alpha-Hydroxyprogesterone + NADH + H+ (R03327, EC 1.1.1.145, 5.3.3.1). Catalysed by 3beta-hydroxy-Delta5-steroid dehydrogenase / steroid Delta-isomerase: 141940070.
- 5alpha-Pregnane-3alpha,17alpha-diol-20-one <=> Androsterone. 5alpha-Pregnane-3alpha,17alpha-diol-20-one + [Reduced NADPH---hemoprotein reductase] + Oxygen <=> Androsterone + Acetate + [Oxidized NADPH---hemoprotein reductase] + H2O (R13218, EC 1.14.14.32). Catalysed by steroid 17alpha-monooxygenase / 17alpha-hydroxyprogesterone deacetylase: CYP17A1.
- Androsterone <=> Androstan-3alpha,17beta-diol. Androstan-3alpha,17beta-diol + NAD+ <=> Androsterone + NADH + H+ (R13039, EC 1.1.1.-). Catalysed by hydroxysteroid 17beta dehydrogenase 11: 141943046, HSD17B11 (141943047).
- 2-trans,6-trans-Farnesal <=> Farnesoic acid. 2-trans,6-trans-Farnesal + NAD+ + H2O <=> Farnesoic acid + NADH + H+ (R08146, EC 1.2.1.3). Catalysed by aldehyde dehydrogenase (NAD+): ALDH2 (141951381), ALDH3A2 (141952422).
- Carbamoyl phosphate <=> N-Carbamoyl-L-aspartate. Carbamoyl phosphate + L-Aspartate <=> Orthophosphate + N-Carbamoyl-L-aspartate (R01397, EC 2.1.3.2). Catalysed by carbamoyl-phosphate synthase / aspartate carbamoyltransferase / dihydroorotase: CAD.
- N-Carbamoyl-L-aspartate <=> (S)-Dihydroorotate. (S)-Dihydroorotate + H2O <=> N-Carbamoyl-L-aspartate (R01993, EC 3.5.2.3). Catalysed by carbamoyl-phosphate synthase / aspartate carbamoyltransferase / dihydroorotase: CAD.
- Orotate + 5-Phospho-alpha-D-ribose 1-diphosphate <=> Orotidine 5'-phosphate. Orotidine 5'-phosphate + Diphosphate <=> Orotate + 5-Phospho-alpha-D-ribose 1-diphosphate (R01870, EC 2.4.2.10). Catalysed by uridine monophosphate synthetase: UMPS (141945443).
- Orotidine 5'-phosphate <=> UMP. Orotidine 5'-phosphate <=> UMP + CO2 (R00965, EC 4.1.1.23). Catalysed by uridine monophosphate synthetase: UMPS.
- Urate <=> 5-Hydroxyisourate. Urate + Oxygen + H2O <=> 5-Hydroxyisourate + Hydrogen peroxide (R02106, EC 1.7.3.3). Catalysed by urate oxidase: 141946848.
- L-Threonine <=> 2-Oxobutanoate. L-Threonine <=> 2-Oxobutanoate + Ammonia (R00996, EC 4.3.1.19). Catalysed by threonine dehydratase: 141945837; L-serine/L-threonine ammonia-lyase: SDSL.
- L-Tyrosine <=> Tyramine. L-Tyrosine <=> Tyramine + CO2 (R00736, EC 4.1.1.28). Catalysed by aromatic-L-amino-acid/L-tryptophan decarboxylase: DDC.
- (2R)-3-Sulfolactate <=> 3-Sulfopyruvate. (2R)-3-Sulfolactate + NAD+ <=> 3-Sulfopyruvate + NADH + H+ (R07136, EC 1.1.1.37). Catalysed by malate dehydrogenase: MDH1; malate dehydrogenase: MDH2.
- N-Acetylornithine <=> L-Ornithine. N-Acetylornithine + H2O <=> Acetate + L-Ornithine (R00669, EC 3.5.1.14). Catalysed by aminoacylase: ACY1 (141947847).
- L-Aspartate <=> beta-Alanine. L-Aspartate <=> beta-Alanine + CO2 (R00489, EC 4.1.1.15). Catalysed by glutamate decarboxylase: GAD2, GAD1.
- (GlcNAc)2 (Man)9 (Asn)1 <=> (GlcNAc)2 (Man)8 (Asn)1. H2O + G00011 <=> D-Mannose + G10694 (R06722, EC 3.2.1.209). Catalysed by endoplasmic reticulum Man9GlcNAc2 1,2-alpha-mannosidase: MAN1B1 (141953140).
- (GlcNAc)2 (Man)8 (Asn)1 <=> (GlcNAc)2 (Man)5 (Asn)1. G10694 + 3 H2O <=> G00012 + 3 D-Mannose (R12479, EC 3.2.1.113). Catalysed by mannosyl-oligosaccharide alpha-1,2-mannosidase: MAN1A2 (141936735), MAN1A1 (141940824), MAN1C1 (141954785).
- Acetoacetate <=> (R)-3-Hydroxybutanoate. (R)-3-Hydroxybutanoate + NAD+ <=> Acetoacetate + NADH + H+ (R01361, EC 1.1.1.30). Catalysed by 3-hydroxybutyrate dehydrogenase: BDH1 (141946999), 141947000.
- 3-Aminopropanal <=> beta-Alanine. 3-Aminopropanal + NAD+ + H2O <=> beta-Alanine + NADH + H+ (R00904, EC 1.2.1.3, 1.2.1.5). Catalysed by aldehyde dehydrogenase (NAD+): ALDH2, ALDH3A2; aldehyde dehydrogenase (NAD(P)+): ALDH3B1 (141950433); aldehyde dehydrogenase family 9 member A1: ALDH9A1 (141946697); aldehyde dehydrogenase family 7 member A1: ALDH7A1.
- dTDP-glucose <=> dTDP-4-oxo-6-deoxy-D-glucose. dTDP-glucose <=> dTDP-4-oxo-6-deoxy-D-glucose + H2O (R06513, EC 4.2.1.46). Catalysed by dTDP-glucose 4,6-dehydratase: TGDS (141939524).
- N-Acetyl-alpha-D-galactosamine 1-phosphate <=> UDP-N-acetyl-D-galactosamine. UTP + N-Acetyl-alpha-D-galactosamine 1-phosphate <=> Diphosphate + UDP-N-acetyl-D-galactosamine (R10183, EC 2.7.7.83). Catalysed by UDP-N-acetylglucosamine/UDP-N-acetylgalactosamine diphosphorylase: UAP1, UAP1L1.
- Progesterone <=> 17alpha-Hydroxyprogesterone. Progesterone + [Reduced NADPH---hemoprotein reductase] + Oxygen <=> 17alpha-Hydroxyprogesterone + [Oxidized NADPH---hemoprotein reductase] + H2O (R02211, EC 1.14.14.19). Catalysed by steroid 17alpha-monooxygenase / 17alpha-hydroxyprogesterone deacetylase: CYP17A1.
- Glycerone <=> Glycerone phosphate. ATP + Glycerone <=> ADP + Glycerone phosphate (R01011, EC 2.7.1.29). Catalysed by triose/dihydroxyacetone kinase / FAD-AMP lyase (cyclizing): TKFC (141950432).
- L-Arginine <=> Agmatine. L-Arginine <=> Agmatine + CO2 (R00566, EC 4.1.1.19). Catalysed by arginine decarboxylase: AZIN2 (141954762).
- N4-Acetylaminobutanal <=> 4-Acetamidobutanoate. N4-Acetylaminobutanal + NAD+ + H2O <=> 4-Acetamidobutanoate + NADH + H+ (R05050, EC 1.2.1.3). Catalysed by aldehyde dehydrogenase (NAD+): ALDH2, ALDH3A2; aldehyde dehydrogenase family 9 member A1: ALDH9A1; aldehyde dehydrogenase family 7 member A1: ALDH7A1.
- 2,5-Dioxopentanoate <=> 2-Oxoglutarate. 2,5-Dioxopentanoate + NADP+ + H2O <=> 2-Oxoglutarate + NADPH + H+ (R00264, EC 1.2.1.3). Catalysed by aldehyde dehydrogenase (NAD+): ALDH2, ALDH3A2.
- Phenylpyruvate <=> L-Phenylalanine. L-Phenylalanine + 2-Oxoglutarate <=> Phenylpyruvate + L-Glutamate (R00694, EC 2.6.1.1, 2.6.1.5). Catalysed by tyrosine aminotransferase: TAT; aspartate aminotransferase, cytoplasmic: GOT1; aspartate aminotransferase, mitochondrial: GOT2.
- alpha-D-Glucose 6-phosphate <=> D-Glucose 1-phosphate. D-Glucose 1-phosphate <=> alpha-D-Glucose 6-phosphate (R00959, EC 5.4.2.2). Catalysed by phosphoglucomutase: PGM1; phosphoglucomutase / phosphopentomutase: PGM2 (141942535).
- Phosphatidylserine <=> Phosphatidylethanolamine. Phosphatidylserine <=> Phosphatidylethanolamine + CO2 (R02055, EC 4.1.1.65). Catalysed by phosphatidylserine decarboxylase: PISD (141951237).
- D-Mannose 6-phosphate <=> 3-Deoxy-D-glycero-D-galacto-non-2-ulopyranosonate 9-phosphate. Phosphoenolpyruvate + D-Mannose 6-phosphate + H2O <=> 3-Deoxy-D-glycero-D-galacto-non-2-ulopyranosonate 9-phosphate + Orthophosphate (R11439, EC 2.5.1.132). Catalysed by sialic acid synthase: NANS.
- 3-Deoxy-D-glycero-D-galacto-non-2-ulopyranosonate <=> CMP-3-deoxy-D-glycero-D-galacto-non-2-ulopyranosonate. CTP + 3-Deoxy-D-glycero-D-galacto-non-2-ulopyranosonate <=> Diphosphate + CMP-3-deoxy-D-glycero-D-galacto-non-2-ulopyranosonate (R11441, EC 2.7.7.92). Catalysed by N-acylneuraminate/3-deoxy-D-glycero-D-galacto-nononate cytidylyltransferase: CMAS.
- UDP-glucuronate <=> UDP-D-xylose. UDP-glucuronate <=> UDP-D-xylose + CO2 (R01384, EC 4.1.1.35). Catalysed by UDP-glucuronate decarboxylase: UXS1 (141939428).
- Lactosylceramide <=> Globotriaosylceramide. UDP-D-galactose + Lactosylceramide <=> UDP + Globotriaosylceramide (R05960, EC 2.4.1.228). Catalysed by lactosylceramide 4-alpha-galactosyltransferase: 141944885.
- Lc3Cer <=> Paragloboside. UDP-D-galactose + Lc3Cer <=> UDP + Paragloboside (R05977, EC 2.4.1.275, 2.4.1.-). Catalysed by beta-1,4-galactosyltransferase 1: B4GALT1; beta-1,4-galactosyltransferase 2: B4GALT2; beta-1,4-galactosyltransferase 3: 141936273, B4GALT3; beta-1,4-galactosyltransferase 4: B4GALT4 (141936242).
- L-Fucose 1-phosphate <=> GDP-L-fucose. GTP + L-Fucose 1-phosphate <=> Diphosphate + GDP-L-fucose (R01951, EC 2.7.7.30). Catalysed by fucose-1-phosphate guanylyltransferase: FPGT (141946272).
- Hexadecanoic acid <=> Palmitoyl-CoA. ATP + Hexadecanoic acid + CoA <=> AMP + Palmitoyl-CoA + Diphosphate (R01280, EC 6.2.1.3). Catalysed by long-chain-fatty-acid---CoA ligase: ACSL1 (141942650), ACSL5 (141946086), ACSL3 (141947060), ACSL4 (141949292), ACSL6 (141949554); long-chain-fatty-acid---CoA ligase: ACSBG2 (141935355), ACSBG1 (141948304).
